Cardiolipin Biosynthesis CL(18:3(9Z,12Z,15Z)/20:3(5Z,8Z,11Z)/20:3(8Z,11Z,14Z)/20:3(8Z,11Z,14Z)) (SMP0086566, PW087585)

Organism: Caenorhabditis elegans
Category: Metabolite Pathway / Metabolic

Description
Cardiolipin (CL) is an important component of the inner mitochondrial membrane where it constitutes about 20% of the total lipid composition. It is essential for the optimal function of numerous enzymes that are involved in mitochondrial energy metabolism (Wikipedia). Cardiolipin biosynthesis occurs mainly in the mitochondria, but there also exists an alternative synthesis route for CDP-diacylglycerol that takes place in the endoplasmic reticulum. This second route may supplement this pathway. All membrane-localized enzymes are coloured dark green in the image. First, dihydroxyacetone phosphate (or glycerone phosphate) from glycolysis is used by the cytosolic enzyme glycerol-3-phosphate dehydrogenase [NAD(+)] to synthesize sn-glycerol 3-phosphate. Second, the mitochondrial outer membrane enzyme glycerol-3-phosphate acyltransferase esterifies an acyl-group to the sn-1 position of sn-glycerol 3-phosphate to form 1-acyl-sn-glycerol 3-phosphate (lysophosphatidic acid or LPA). Third, the enzyme 1-acyl-sn-glycerol-3-phosphate acyltransferase converts LPA into phosphatidic acid (PA or 1,2-diacyl-sn-glycerol 3-phosphate) by esterifying an acyl-group to the sn-2 position of the glycerol backbone. PA is then transferred to the inner mitochondrial membrane to continue cardiolipin synthesis. Fourth, magnesium-dependent phosphatidate cytidylyltransferase catalyzes the conversion of PA into CDP-diacylglycerol. Fifth, CDP-diacylglycerol--glycerol-3-phosphate 3-phosphatidyltransferase synthesizes phosphatidylglycerophosphate (PGP). Sixth, phosphatidylglycerophosphatase and protein-tyrosine phosphatase dephosphorylates PGP to form phosphatidylglycerol (PG). Last, cardiolipin synthase catalyzes the synthesis of cardiolipin by transferring a phosphatidyl group from a second CDP-diacylglycerol to PG.

Steps
1. NADH + Dihydroxyacetone phosphate + Hydrogen Ion => NAD + Glycerol 3-phosphate; catalysed by Glycerol-3-phosphate dehydrogenase [NAD(+)], cytoplasmic (gpdh-2)
2. alpha-Linolenoyl-CoA + Glycerol 3-phosphate => Coenzyme A + LPA(18:3(9Z,12Z,15Z)/0:0); catalysed by Probable glycerol-3-phosphate acyltransferase, mitochondrial (acl-6)
3. Meadoyl-CoA + LPA(18:3(9Z,12Z,15Z)/0:0) => Coenzyme A + PA(18:3(9Z,12Z,15Z)/20:3(5Z,8Z,11Z)); catalysed by Putative 1-acyl-sn-glycerol-3-phosphate acyltransferase acl-1 (acl-1)
4. Transport: PA(18:3(9Z,12Z,15Z)/20:3(5Z,8Z,11Z)) [Mitochondrial Outer Membrane] => PA(18:3(9Z,12Z,15Z)/20:3(5Z,8Z,11Z)) [Mitochondrial Inner Membrane]
5. Cytidine triphosphate + PA(18:3(9Z,12Z,15Z)/20:3(5Z,8Z,11Z)) => CDP-DG(18:3(9Z,12Z,15Z)/20:3(5Z,8Z,11Z)) + Pyrophosphate; catalysed by Phosphatidate cytidylyltransferase (cdgs-1); EC 2.7.7.41
6. CDP-DG(18:3(9Z,12Z,15Z)/20:3(5Z,8Z,11Z)) + Glycerol 3-phosphate => Cytidine monophosphate + PGP(18:3(9Z,12Z,15Z)/20:3(5Z,8Z,11Z)); catalysed by CDP-diacylglycerol--glycerol-3-phosphate 3-phosphatidyltransferase (pgs-1); EC 2.7.8.5
7. Water + PGP(18:3(9Z,12Z,15Z)/20:3(5Z,8Z,11Z)) => PG(18:3(9Z,12Z,15Z)/20:3(5Z,8Z,11Z)) + Phosphate; catalysed by Uncharacterized protein (F13D11.3)
8. CDP-DG(20:3(8Z,11Z,14Z)/20:3(8Z,11Z,14Z)) + PG(18:3(9Z,12Z,15Z)/20:3(5Z,8Z,11Z)) => Cytidine monophosphate + CL(18:3(9Z,12Z,15Z)/20:3(5Z,8Z,11Z)/20:3(8Z,11Z,14Z)/20:3(8Z,11Z,14Z)); catalysed by Probable cardiolipin synthase (CMP-forming) (crls-1)

Linked pathways
Glycolysis via Dihydroxyacetone phosphate

Proteins
Probable glycerol-3-phosphate dehydrogenase 2 (gpdh-2, P34517); Probable cardiolipin synthase (CMP-forming) (crls-1, O01916); Uncharacterized protein (F13D11.3, Q19388); CDP-diacylglycerol--glycerol-3-phosphate 3-phosphatidyltransferase (pgs-1, Q9BL79); Phosphatidate cytidylyltransferase (cdgs-1, P53439); Putative 1-acyl-sn-glycerol-3-phosphate acyltransferase acl-1 (acl-1, Q93841); Probable glycerol-3-phosphate acyltransferase, mitochondrial (acl-6, Q22949)

Metabolites
CDP-DG(18:3(9Z,12Z,15Z)/20:3(5Z,8Z,11Z)); CDP-DG(20:3(8Z,11Z,14Z)/20:3(8Z,11Z,14Z)); CL(18:3(9Z,12Z,15Z)/20:3(5Z,8Z,11Z)/20:3(8Z,11Z,14Z)/20:3(8Z,11Z,14Z)); Coenzyme A; Cytidine monophosphate; Cytidine triphosphate; Dihydroxyacetone phosphate; Glycerol 3-phosphate; Hydrogen Ion; LPA(18:3(9Z,12Z,15Z)/0:0); Meadoyl-CoA; NAD; NADH; PA(18:3(9Z,12Z,15Z)/20:3(5Z,8Z,11Z)); PG(18:3(9Z,12Z,15Z)/20:3(5Z,8Z,11Z)); PGP(18:3(9Z,12Z,15Z)/20:3(5Z,8Z,11Z)); Phosphate; Pyrophosphate; Water; alpha-Linolenoyl-CoA

References
PMID 22409430, PMID 28978773, PMID 26121959, PMID 7906398, PMID 9851916, PMID 24449268